Galactose metabolism in Rhodotorula toruloides NP11
Subsystem of Rhodosporidium toruloides-GEM_v1.3.0 (SysBioChalmers/MESBcourse), a genome-scale metabolic model of Rhodotorula toruloides NP11. It holds 28 reactions and 11 genes.
The model file names no subsystems; reactions are grouped by the subsystem or pathway that their identifiers have in BiGG, VMH, KEGG or MetaCyc, so a group may be only a fragment of its pathway.

- 0.0146961 prot_M7X646 + H2O + maltose -> 2 D-glucose in the cytoplasm. alpha-glucosidase (EC 3.2.1.10, 3.2.1.20), encoded by RHTO_00229. KEGG R00028;R06084; MetaNetX MNXR101350;MNXR110025. Included by getModelFromHomology
- 6.66386 prot_M7XUZ4 + ATP + D-glucose -> ADP + D-glucose 6-phosphate + H+ in the cytoplasm. hexokinase (D-glucose:ATP) (EC 2.7.1.1, 2.7.1.2), encoded by RHTO_06072. Rhea 17825; KEGG R00299; MetaNetX MNXR100612. Included by getModelFromHomology
- 0.042389 prot_M7WYL9 + D-glucose 6-phosphate -> D-glucose 1-phosphate in the cytoplasm. phosphoglucomutase (EC 5.4.2.2), encoded by RHTO_07820. KEGG R08639; MetaNetX MNXR102548;MNXR140129. Included by getModelFromHomology
- 0.042389 prot_M7WYL9 + D-glucose 1-phosphate -> D-glucose 6-phosphate in the cytoplasm. phosphoglucomutase (reversible) (EC 5.4.2.2), encoded by RHTO_07820. KEGG R08639; MetaNetX MNXR102548;MNXR140129. Included by getModelFromHomology
- 0.0129866 prot_M7WD91 + D-glucose 1-phosphate + UDP-D-galactose -> alpha-D-galactose 1-phosphate + UDP-D-glucose in the cytoplasm. UDPglucose--hexose-1-phosphate uridylyltransferase (reversible) (EC 2.7.7.12), encoded by RHTO_06405. Rhea 13989; KEGG R00955; MetaNetX MNXR105090;MNXR138916;MNXR140062;MNXR141781. Included by getModelFromHomology
- 0.0129866 prot_M7WD91 + alpha-D-galactose 1-phosphate + H+ + UTP -> diphosphate + UDP-D-galactose in the cytoplasm. galactose-1-phosphate uridylyltransferase (EC 2.7.7.12), encoded by RHTO_06405. Rhea 14209; KEGG R00502; MetaNetX MNXR100014;MNXR138471. Included by getModelFromHomology
- 0.0092348 prot_M7Y042 + UDP-D-galactose -> UDP-D-glucose in the cytoplasm. UDPglucose 4-epimerase (reversible) (EC 5.1.3.2, 5.1.3.3), encoded by RHTO_00391. Rhea 22168; KEGG R00291; MetaNetX MNXR105057;MNXR138907;MNXR141788. Included by getModelFromHomology
- 0.0092348 prot_M7Y042 + UDP-D-glucose -> UDP-D-galactose in the cytoplasm. UDPglucose 4-epimerase (EC 5.1.3.2, 5.1.3.3), encoded by RHTO_00391. Rhea 22168; KEGG R00291; MetaNetX MNXR105057;MNXR138907;MNXR141788. Included by getModelFromHomology
- 0.0129866 prot_M7WD91 + alpha-D-galactose 1-phosphate + UDP-D-glucose -> D-glucose 1-phosphate + UDP-D-galactose in the cytoplasm. UDPglucose--hexose-1-phosphate uridylyltransferase (EC 2.7.7.12), encoded by RHTO_06405. Rhea 13989; KEGG R00955; MetaNetX MNXR105090;MNXR138916;MNXR140062;MNXR141781. Included by getModelFromHomology
- 0.17205 prot_M7WKC4 + D-glucose 1-phosphate + H+ + UTP -> diphosphate + UDP-D-glucose in the cytoplasm. UTP-glucose-1-phosphate uridylyltransferase (EC 2.7.7.9), encoded by RHTO_06551. Rhea 19889; KEGG R00289; MetaNetX MNXR100022;MNXR140068;MNXR141237. Included by getModelFromHomology
- 2.53171 prot_M7WKC4 + diphosphate + UDP-D-glucose -> D-glucose 1-phosphate + H+ + UTP in the cytoplasm. UTP-glucose-1-phosphate uridylyltransferase (reversible) (EC 2.7.7.9), encoded by RHTO_06551. Rhea 19889; KEGG R00289; MetaNetX MNXR100022;MNXR140068;MNXR141237. Included by getModelFromHomology
- 0.154096 prot_M7X0J8 + ATP + D-glucose -> ADP + D-glucose 6-phosphate + H+ in the cytoplasm. hexokinase (D-glucose:ATP) (EC 2.7.1.1, 2.7.1.2), encoded by RHTO_06870. Rhea 17825; KEGG R00299; MetaNetX MNXR100612. Included by getModelFromHomology
- 0.0269464 prot_M7X646 + D-fructose + D-glucose -> H2O + sucrose in the cytoplasm. sucrose glucohydrolase (reversible) (EC 3.2.1.10), encoded by RHTO_00229. KEGG R00801;R06087; MetaNetX MNXR138841;MNXR141046. Included by getModelFromHomology
- 0.341485 prot_M7X646 + H2O + sucrose -> D-fructose + D-glucose in the cytoplasm. sucrose glucohydrolase (EC 3.2.1.10), encoded by RHTO_00229. KEGG R00801;R06087; MetaNetX MNXR138841;MNXR141046. Included by getModelFromHomology
- 8.02098 prot_M7XUZ4 + ATP + D-fructose -> ADP + D-fructose 6-phosphate + H+ in the cytoplasm. hexokinase (D-fructose:ATP) (EC 2.7.1.1), encoded by RHTO_06072. Rhea 16125; KEGG R00867; MetaNetX MNXR106668;MNXR138998. Included by getModelFromHomology
- 0.0728883 prot_M7X6S3 + ATP + D-fructose 6-phosphate -> ADP + D-fructose 1,6-bisphosphate + H+ in the cytoplasm. phosphofructokinase (EC 2.7.1.11), encoded by RHTO_00494. Rhea 16109; MetaNetX MNXR102507. Included by getModelFromHomology
- 1.28815 prot_M7X0J8 + ATP + D-fructose -> ADP + D-fructose 6-phosphate + H+ in the cytoplasm. hexokinase (D-fructose:ATP) (EC 2.7.1.1), encoded by RHTO_06870. Rhea 16125; KEGG R00867; MetaNetX MNXR106668;MNXR138998. Included by getModelFromHomology
- 0.127989 prot_M7X4N6 + ATP + D-galactose -> ADP + alpha-D-galactose 1-phosphate + H+ in the cytoplasm. galactokinase (EC 2.7.1.6), encoded by RHTO_05737. Rhea 13553; KEGG R01092; MetaNetX MNXR99985. Included by getModelFromHomology
- 6.66386 prot_M7XUZ4 + ATP + D-mannose -> ADP + D-mannose 6-phosphate + H+ in the cytoplasm. hexokinase (D-mannose:ATP) (EC 2.7.1.1), encoded by RHTO_06072. Rhea 11028; KEGG R01326; MetaNetX MNXR95795;MNXR138046. Included by getModelFromHomology
- 1.54096 prot_M7X0J8 + ATP + D-mannose -> ADP + D-mannose 6-phosphate + H+ in the cytoplasm. hexokinase (D-mannose:ATP) (EC 2.7.1.1), encoded by RHTO_06870. Rhea 11028; KEGG R01326; MetaNetX MNXR95795;MNXR138046. Included by getModelFromHomology
- 0.0728883 prot_M7X6S3 + ATP + sedoheptulose 7-phosphate -> ADP + H+ + sedoheptulose 1,7-bisphosphate in the cytoplasm. phosphofructokinase (s7p) (EC 2.7.1.11), encoded by RHTO_00494. Rhea 31443; KEGG R01843; MetaNetX MNXR102510. Included by getModelFromHomology
- 3.18067e-06 prot_M7X5U7 [cytoplasm] + H2O [extracellular] + sucrose [extracellular] -> D-fructose [extracellular] + D-glucose [extracellular]. sucrose hydrolyzing enxyme (EC 3.2.1.26), encoded by RHTO_05421. KEGG R00801;R06087; MetaNetX MNXR138841;MNXR141046. Included by getModelFromHomology
- 3.19354 prot_M7X4N6 + ATP + alpha-D-Galactose -> ADP + alpha-D-galactose 1-phosphate + H+ in the cytoplasm. ATP:alpha-D-galactose 1-phosphotransferase, encoded by RHTO_05737. Rhea 13553; KEGG R01092; MetaNetX MNXR99985. Included by getModelFromHomology
- 0.0461635 prot_M7WTV5 + alpha-D-ribose 1-phosphate(2-) -> ribose-5-phosphate in the cytoplasm. phosphopentomutase (EC 5.4.2.2, 5.4.2.7), encoded by RHTO_01766. KEGG R01057; MetaNetX MNXR103115;MNXR106810. Included by getModelFromHomology
- 0.0461635 prot_M7WTV5 + ribose-5-phosphate -> alpha-D-ribose 1-phosphate(2-) in the cytoplasm. phosphopentomutase (reversible) (EC 5.4.2.2, 5.4.2.7), encoded by RHTO_01766. KEGG R01057; MetaNetX MNXR103115;MNXR106810. Included by getModelFromHomology
- 0.042389 prot_M7WYL9 + alpha-D-ribose 1-phosphate(2-) -> ribose-5-phosphate in the cytoplasm. phosphopentomutase (EC 5.4.2.2, 5.4.2.7), encoded by RHTO_07820. KEGG R01057; MetaNetX MNXR103115;MNXR106810. Included by getModelFromHomology
- 0.042389 prot_M7WYL9 + ribose-5-phosphate -> alpha-D-ribose 1-phosphate(2-) in the cytoplasm. phosphopentomutase (reversible) (EC 5.4.2.2, 5.4.2.7), encoded by RHTO_07820. KEGG R01057; MetaNetX MNXR103115;MNXR106810. Included by getModelFromHomology
Boundary reactions, extracellular, leaves the system: D-galactose.